AGORA2 Escherichia coli BCE002 MS12: Beta-alanine metabolism
Organism: Escherichia coli BCE002 MS12
8 reactions and 20 genes.

- 4-Aminobutanal + H2O + NAD+ -> 4-Aminobutanoate + 2 H+ + NADH in the cytosol. Aminobutyraldehyde Dehydrogenase (EC 1.2.1.-, 1.2.1.19, 1.2.1.3), encoded by (WP_001075690.1 or WP_000115948.1 or WP_000183978.1 or WP_000153502.1 or WP_001065574.1) or ECBCE002MS12_RS14755 or (WP_001289162.1 or WP_000799956.1 or ECBCE002MS12_RS05360) or ECBCE002MS12_RS14885.
- 4-Aminobutanal + H2O + NADP+ <-> 4-Aminobutanoate + 2 H+ + NADPH in the cytosol. 4-Aminobutyraldehyde:nad[c]+ oxidoreductase (EC 1.2.1.3), encoded by WP_000115948.1 or WP_001075690.1 or WP_001065574.1 or WP_000153502.1 or WP_000183978.1.
- L-aspartate + H+ -> beta-alanine + CO2 in the cytosol. Aspartate 1-Decarboxylase (EC 4.1.1.11, 4.1.1.15), encoded by 1116112.3.317.peg.
- Anserine + H2O <-> 3-Methylhistidine + beta-alanine in the cytosol. beta-Alanyl-N(pai)-methyl-L-histidine hydrolase, encoded by WP_000444561.1.
- beta-Alanopine + H2O + NAD+ <-> beta-alanine + H+ + NADH + Pyruvate in the cytosol. N-(D-1-carboxyethyl)-beta-alanine:NAD+ oxidoreductase(beta-alanine-forming), encoded by ECBCE002MS12_RS21900 or ECBCE002MS12_RS0123050 or WP_000624375.1.
- H2O + N-Acetyl-beta-alanine <-> Acetate + beta-alanine in the cytosol. N-Acetyl-beta-alanine amidohydrolase, encoded by WP_000271153.1 or WP_001307408.1 or ECBCE002MS12_RS18885.
- beta-Alanyl-CoA <-> H+ + Ammonium + acryloyl-CoA(4-) in the cytosol. beta-Alanyl-CoA cmmonia-lyase, encoded by WP_001701763.1 or ECBCE002MS12_RS02420.
- beta-Aminopropion aldehyde + H2O + NAD+ -> beta-alanine + 2 H+ + NADH in the cytosol. Beta-Aminopropion Aldehyde:NAD+ Oxidoreductase, encoded by (WP_000183978.1 or WP_001065574.1 or WP_000153502.1 or WP_001075690.1 or WP_000115948.1) or ECBCE002MS12_RS14885.